SRR9222483.asm1 (Gibbons-Lab/2021_microbiome_course_data): Fatty acid activation
Organism: an organism or community that the file does not name
7 reactions and 8 genes.
The model file names no subsystems; reactions are grouped by the subsystem or pathway that their identifiers have in BiGG, VMH, KEGG or MetaCyc, so a group may be only a fragment of its pathway.

1. Fatty acid  CoA ligase  hexadecanoate, EC 6.2.1.3
   ATP + CoA + Hexadecanoate (n-C16:0) -> AMP + Palmitoyl-CoA (n-C16:0CoA) + Diphosphate  (cytosol)
   Genes: k141_117_29 or k141_137_9 or k141_160_10 or k141_177_35 or k141_187_9 or k141_3_16 or k141_52_50

2. Fatty acid  CoA ligase  hexadecenoate
   ATP + CoA + Hexadecenoate (n-C16:1) -> AMP + Hexadecenoyl-CoA (n-C16:1CoA) + Diphosphate  (cytosol)
   Genes: k141_117_29 or k141_137_9 or k141_160_10 or k141_177_35 or k141_187_9 or k141_3_16 or k141_52_50

3. Fatty acid  CoA ligase  octadecanoate, EC 6.2.1.3
   ATP + CoA + Octadecanoate (n-C18:0) -> AMP + Diphosphate + Stearoyl-CoA (n-C18:0CoA)  (cytosol)
   Genes: k141_117_29 or k141_160_10 or k141_177_35 or k141_187_9 or k141_3_16 or k141_52_50

4. Fatty acid  CoA ligase  octadecenoate
   ATP + CoA + Octadecenoate (n-C18:1) -> AMP + Octadecenoyl-CoA (n-C18:1CoA) + Diphosphate  (cytosol)
   Genes: k141_117_29 or k141_137_9 or k141_160_10 or k141_177_35 or k141_187_9 or k141_3_16 or k141_52_50

5. Fatty-acid--CoA ligase
   ATP + CoA + Vaccenic acid -> AMP + Diphosphate + Vaccenyl coenzyme A  (cytosol)
   Genes: k141_160_10 or k141_3_16 or k141_52_50

6. Linoleic acid:CoA ligase (AMP-forming), EC 6.2.1.3
   ATP + CoA + Linoleic acid (all cis C18:2) n-6 -> AMP + Linoleic coenzyme A + Diphosphate  (cytosol)
   Genes: k141_117_29 or k141_160_10 or k141_177_35 or k141_187_9 or k141_3_16 or k141_52_50

7. Fatty-acid--CoA ligase (octanoate), EC 6.2.1.3
   ATP + CoA + Octanoate (n-C8:0) -> AMP + Octanoyl-CoA (n-C8:0CoA) + Diphosphate  (cytosol)
   Genes: k141_117_29 or k141_160_10 or k141_177_35 or k141_187_9 or k141_32_23 or k141_3_16 or k141_52_50

Genes: k141_117_29, k141_137_9, k141_160_10, k141_177_35, k141_187_9, k141_3_16, k141_52_50, k141_32_23